Glycerophospholipid metabolism in Pseudomonas aeruginosa (part 1 of 2)
Subsystem of Pseudomonas aeruginosa NCGM2 S1 (Bhagyasri20/ScRNA_seq), a genome-scale metabolic model of Pseudomonas aeruginosa. It holds 175 reactions and 30 genes.
The model file names no subsystems; reactions are grouped by the subsystem or pathway that their identifiers have in BiGG, VMH, KEGG or MetaCyc, so a group may be only a fragment of its pathway.

reaction | equation | compartment | EC | gene rule | PMID
LPLIPAL1E120: Lysophospholipase L1 (2-acylglycerophosphoethanolamine, n-C12:0) | 1-Didecanoylglycerophosphoethanolamine (C12:0 Pe) + H2O => Laurate + Sn-Glycero-3-phosphoethanolamine + H+ | cytosol | - | 1089456.5.peg.4409 or 1089456.5.peg.304 | -
GPDDA2: Glycerophosphodiester phosphodiesterase (Glycerophosphoethanolamine) | Sn-Glycero-3-phosphoethanolamine + H2O => Ethanolamine + Glycerol 3-phosphate + H+ | cytosol | 3.1.4.2, 3.1.4.46 | 1089456.5.peg.4096 or 1089456.5.peg.5837 or 1089456.5.peg.3340 or 1089456.5.peg.741 | -
G3PAT120: Glycerol-3-phosphate acyltransferase (C12:0) | Dodecanoyl-ACP (n-C12:0ACP) + Glycerol 3-phosphate => 1-Dodecanoyl-Glycero-3-Phosphate + Acyl carrier protein | cytosol | 2.3.1.15 | (1089456.5.peg.5583 and 1089456.5.peg.4073) or 1089456.5.peg.4785 | -
2MBCOATA: 2-methylbutanoyl-CoA[acyl-carrier-protein] transferase | (R)2-methylbutyrylCoA + Acyl carrier protein <=> 2-methylbutanoyl-ACP,2-methylbutyryl-ACP + CoA | cytosol | - | 1089456.5.peg.4441 or 1089456.5.peg.4072 | -
AIHPDCOATA: 14-methyl-hexa-decanoyl-ACP[acyl-carrier-protein] transferase | 14-methyl-hexa-decanoyl-ACP + CoA <=> Acyl carrier protein + Fa12coa,Anteiso-C17:0 CoA Anteisoheptadecanoyl-CoA | cytosol | - | 1089456.5.peg.4441 or 1089456.5.peg.4072 | -
AIPDCOATA: 12-methyl-tetra-decanoyl-ACP[acyl-carrier-protein] transferase | 12-methyl-tetra-decanoyl-ACP + CoA <=> Acyl carrier protein + Fa4coa,Anteiso-C15:0 CoA Anteisopentadecanoyl-CoA | cytosol | - | 1089456.5.peg.4441 or 1089456.5.peg.4072 | -
IBCOATA: 2-methylpropionyl-CoA[acyl-carrier-protein] transferase | Acyl carrier protein + Isobutylyrl-CoA <=> 2-methylpropionyl-ACP,isobutyryl-ACP + CoA | cytosol | - | 1089456.5.peg.4441 or 1089456.5.peg.4072 | -
IHDCOATA: 14-methyl-pentadecanoyl-ACP[acyl-carrier-protein] transferase | 14-methyl-pentadecanoyl-ACP + CoA <=> Acyl carrier protein + Fa6coa,Iso-C16:0 CoA Isohexadecanoyl-CoA | cytosol | - | 1089456.5.peg.4441 or 1089456.5.peg.4072 | -
IHPDCOATA: 15-methyl-hexa-decanoyl-ACP[acyl-carrier-protein] transferase | 15-methyl-hexa-decanoyl-ACP + CoA <=> Acyl carrier protein + Fa11coa, Iso-C17:0 CoA Isoheptadecanoyl-CoA | cytosol | - | 1089456.5.peg.4441 or 1089456.5.peg.4072 | -
IPDCOATA: 13-methyl-tetra-decanoyl-ACP[acyl-carrier-protein] transferase | 13-methyl-tetra-decanoyl-ACP + CoA <=> Acyl carrier protein + Fa3coa,Iso-C15:0 CoA Isopentadecanoyl-CoA | cytosol | - | 1089456.5.peg.4441 or 1089456.5.peg.4072 | -
ITDCOATA: 12-methyl-tridecanoyl-ACP[acyl-carrier-protein] transferase | 12-methyl-tridecanoyl-ACP + CoA <=> Acyl carrier protein + Fa1coa,Iso-C14:0 CoA Isotetradecanoyl-CoA | cytosol | - | 1089456.5.peg.4441 or 1089456.5.peg.4072 | -
IVCOATA: 3-methylbutanoyl-CoA[acyl-carrier-protein] transferase | Acyl carrier protein + Isovaleryl-CoA <=> 3-methylbutanoyl-ACP,isovaleryl-ACP + CoA | cytosol | - | 1089456.5.peg.4441 or 1089456.5.peg.4072 | -
PMTCOATA: Hexadecanoyl-ACP[acyl-carrier-protein] transferase | CoA + Palmitoyl-ACP (n-C16:0ACP) <=> Acyl carrier protein + Palmityl-CoA | cytosol | - | 1089456.5.peg.4441 or 1089456.5.peg.4072 | -
STCOATA: Stearyl-ACP[acyl-carrier-protein] transferase | CoA + Octadecanoyl-ACP (n-C18:0ACP) <=> Acyl carrier protein + Stearoyl-CoA (n-C18:0CoA) | cytosol | - | 1089456.5.peg.4441 or 1089456.5.peg.4072 | -
TDCOATA: Tetradecanoyl-ACP[acyl-carrier-protein] transferase | CoA + Myristoyl-ACP (n-C14:0ACP) <=> Acyl carrier protein + Tetradecanoyl-CoA (n-C14:0CoA) | cytosol | - | 1089456.5.peg.4441 or 1089456.5.peg.4072 | -
ACOAAGPAT140: Myristoyl-1-acylglycerol-3-phosphate O-acyltransferase | 1-tetradecanoyl-sn-glycerol 3-phosphate + Tetradecanoyl-CoA (n-C14:0CoA) => CoA + 1,2-ditetradecanoyl-sn-glycerol 3-phosphate | cytosol | - | 1089456.5.peg.1246 or 1089456.5.peg.4373 or 1089456.5.peg.5 or 1089456.5.peg.3535 | -
DASYN140: CDP-diacylglycerol synthetase (n-C14:0) | CTP + H+ + 1,2-ditetradecanoyl-sn-glycerol 3-phosphate => CDP-1,2-ditetradecanoylglycerol + Diphosphate | cytosol | 2.7.7.41 | 1089456.5.peg.3534 or 1089456.5.peg.4763 | -
PGSA140: Phosphatidylglycerol synthase (n-C14:0) | CDP-1,2-ditetradecanoylglycerol + Glycerol 3-phosphate => CMP + H+ + Phosphatidylglycerophosphate (ditetradecanoyl, n-C14:0) | cytosol | - | 1089456.5.peg.3587 or 1089456.5.peg.3539 | -
PGPP140: Phosphatidylglycerol phosphate phosphatase (n-C14:0) | H2O + Phosphatidylglycerophosphate (ditetradecanoyl, n-C14:0) => Phosphatidylglycerol (ditetradecanoyl, n-C14:0) + phosphate | cytosol | - | 1089456.5.peg.5235 | -
CLPNS140: Myristoyl-cardiolipin synthase | 2 Phosphatidylglycerol (ditetradecanoyl, n-C14:0) <=> Cardiolipin (tetratetradecanoyl, n-C14:0) + Glycerol | cytosol | - | 1089456.5.peg.1258 or 1089456.5.peg.6145 or 1089456.5.peg.3116 or 1089456.5.peg.6057 | -
CLPNS160: Palmitoyl-cardiolipin synthase | 2 Phosphatidylglycerol (dihexadecanoyl, n-C16:0) <=> Cardiolipin (tetrahexadecanoyl, n-C16:0) + Glycerol | cytosol | - | 1089456.5.peg.1258 or 1089456.5.peg.6145 or 1089456.5.peg.3116 or 1089456.5.peg.6057 | -
CLPNS180: Stearoyl-cardiolipin synthase | 2 Phosphatidylglycerol (dioctadecanoyl, n-C18:0) <=> Cardiolipin (tetraoctadecanoyl, n-C18:0) + Glycerol | cytosol | - | 1089456.5.peg.1258 or 1089456.5.peg.6145 or 1089456.5.peg.3116 or 1089456.5.peg.6057 | -
CLPNSAI15: Anteisopentadecanoyl-cardiolipin synthase | 2 Phosphatidylglycerol (12-methyl-tetradecanoyl, anteiso-C15) <=> Cardiolipin (12-methyl-tetradecanoyl, anteiso-C15) + Glycerol | cytosol | - | 1089456.5.peg.1258 or 1089456.5.peg.6145 or 1089456.5.peg.3116 or 1089456.5.peg.6057 | -
CLPNSAI17: Anteisoheptadecanoyl-cardiolipin synthase | 2 Phosphatidylglycerol (14-methyl-hexadecanoyl, anteiso-C17) <=> Cardiolipin (14-methyl-hexadecanoyl, anteiso-C17) + Glycerol | cytosol | - | 1089456.5.peg.1258 or 1089456.5.peg.6145 or 1089456.5.peg.3116 or 1089456.5.peg.6057 | -
CLPNSI14: Isotetradecanoyl-cardiolipin synthase | 2 Phosphatidylglycerol (12-methyltridecanoyl, iso-C14) <=> Cardiolipin (12-methyl-tridecanoyl, iso-C14) + Glycerol | cytosol | - | 1089456.5.peg.1258 or 1089456.5.peg.6145 or 1089456.5.peg.3116 or 1089456.5.peg.6057 | -
CLPNSI15: Isopentadecanoyl-cardiolipin synthase | 2 Phosphatidylglycerol (13-methyltetradecanoyl, iso-C15) <=> Cardiolipin (13-methyl-tetradecanoyl, iso-C15) + Glycerol | cytosol | - | 1089456.5.peg.1258 or 1089456.5.peg.6145 or 1089456.5.peg.3116 or 1089456.5.peg.6057 | -
CLPNSI16: Isohexadecanoyl-cardiolipin synthase | 2 Phosphatidylglycerol (14-methylpentadecanoyl, iso-C16) <=> Cardiolipin (14-methyl-pentadecanoyl, iso-C16) + Glycerol | cytosol | - | 1089456.5.peg.1258 or 1089456.5.peg.6145 or 1089456.5.peg.3116 or 1089456.5.peg.6057 | -
CLPNSI17: Isoheptadecanoyl-cardiolipin synthase | 2 Phosphatidylglycerol (15-methyl-hexadecanoyl, iso-C17) <=> Cardiolipin (15-methyl-hexadecanoyl, iso-C17) + Glycerol | cytosol | - | 1089456.5.peg.1258 or 1089456.5.peg.6145 or 1089456.5.peg.3116 or 1089456.5.peg.6057 | -
PSSA140: Phosphatidylserine syntase (n-C14:0) | CDP-1,2-ditetradecanoylglycerol + L-serine => CMP + H+ + Phosphatidylserine (ditetradecanoyl, n-C14:0) | cytosol | - | 1089456.5.peg.889 | -
PSD140: Phosphatidylserine decarboxylase (n-C14:0) | H+ + Phosphatidylserine (ditetradecanoyl, n-C14:0) => CO2 + Phosphatidylethanolamine (ditetradecanoyl, n-C14:0) | cytosol | - | 1089456.5.peg.568 | -
ACOAAGPAT180: Stearoyl-1-acylglycerol-3-phosphate O-acyltransferase | 1-octadecanoyl-sn-glycerol 3-phosphate + Stearoyl-CoA (n-C18:0CoA) => CoA + 1,2-dioctadecanoyl-sn-glycerol 3-phosphate | cytosol | - | 1089456.5.peg.1246 or 1089456.5.peg.4373 or 1089456.5.peg.5 or 1089456.5.peg.3535 | -
DASYN180: CDP-diacylglycerol synthetase (n-C18:0) | CTP + H+ + 1,2-dioctadecanoyl-sn-glycerol 3-phosphate => CDP-1,2-dioctadecanoylglycerol + Diphosphate | cytosol | 2.7.7.41 | 1089456.5.peg.3534 or 1089456.5.peg.4763 | -
PGSA180: Phosphatidylglycerol synthase (n-C18:0) | CDP-1,2-dioctadecanoylglycerol + Glycerol 3-phosphate => CMP + H+ + Phosphatidylglycerophosphate (dioctadecanoyl, n-C18:0) | cytosol | 2.7.8.5 | 1089456.5.peg.3587 or 1089456.5.peg.3539 | -
PGPP180: Phosphatidylglycerol phosphate phosphatase (n-C18:0) | H2O + Phosphatidylglycerophosphate (dioctadecanoyl, n-C18:0) => Phosphatidylglycerol (dioctadecanoyl, n-C18:0) + phosphate | cytosol | 3.1.3.27 | 1089456.5.peg.5235 | -
PSSA180: Phosphatidylserine syntase (n-C18:0) | CDP-1,2-dioctadecanoylglycerol + L-serine => CMP + H+ + Phosphatidylserine (dioctadecanoyl, n-C18:0) | cytosol | 2.7.8.8 | 1089456.5.peg.889 | -
PSD180: Phosphatidylserine decarboxylase (n-C18:0) | H+ + Phosphatidylserine (dioctadecanoyl, n-C18:0) => CO2 + Phosphatidylethanolamine (dioctadecanoyl, n-C18:0) | cytosol | 4.1.1.65 | 1089456.5.peg.568 | -
ACOAAGPAT160: Palmitoyl-1-acylglycerol-3-phosphate O-acyltransferase | 1-hexadecanoyl-sn-glycerol 3-phosphate + Palmityl-CoA => CoA + Phosphatidate-Bile-Pc-Pool | cytosol | - | 1089456.5.peg.1246 or 1089456.5.peg.4373 or 1089456.5.peg.5 or 1089456.5.peg.3535 | -
DASYN160: CDP-diacylglycerol synthetase (n-C16:0) | CTP + H+ + Phosphatidate-Bile-Pc-Pool => CDP-1,2-dihexadecanoylglycerol + Diphosphate | cytosol | 2.7.7.41 | 1089456.5.peg.3534 or 1089456.5.peg.4763 | -
PGSA160: Phosphatidylglycerol synthase (n-C16:0) | CDP-1,2-dihexadecanoylglycerol + Glycerol 3-phosphate => CMP + H+ + Phosphatidylglycerophosphate (dihexadecanoyl, n-C16:0) | cytosol | 2.7.8.5 | 1089456.5.peg.3587 or 1089456.5.peg.3539 | -
PGPP160: Phosphatidylglycerol phosphate phosphatase (n-C16:0) | H2O + Phosphatidylglycerophosphate (dihexadecanoyl, n-C16:0) => Phosphatidylglycerol (dihexadecanoyl, n-C16:0) + phosphate | cytosol | 3.1.3.27 | 1089456.5.peg.5235 | -
PSSA160: Phosphatidylserine syntase (n-C16:0) | CDP-1,2-dihexadecanoylglycerol + L-serine => CMP + H+ + Phosphatidylserine (dihexadecanoyl, n-C16:0) | cytosol | 2.7.8.8 | 1089456.5.peg.889 | -
PSD160: Phosphatidylserine decarboxylase (n-C16:0) | H+ + Phosphatidylserine (dihexadecanoyl, n-C16:0) => CO2 + 1,2-Dihexadecanoyl-sn-glycerol 3-phosphatydiletanolamine | cytosol | 4.1.1.65 | 1089456.5.peg.568 | -
ACOAAGPATI14: Isotetradecanoyl-1-acylglycerol-3-phosphate O-acyltransferase | 1-isotetradecanoyl-sn-glycerol 3-phosphate (12-methyl-tridecanoyl, iso-C14) + Fa1coa,Iso-C14:0 CoA Isotetradecanoyl-CoA => CoA + H+ + 1,2-diisotetradecanoyl-sn-glycerol 3-phosphate (12-methyl-tridecanoyl, iso-C14) | cytosol | - | 1089456.5.peg.1246 or 1089456.5.peg.4373 or 1089456.5.peg.5 or 1089456.5.peg.3535 | -
DASYNI14: Isotetradecanoyl-phosphatidate cytidylyltransferase | CTP + H+ + 1,2-diisotetradecanoyl-sn-glycerol 3-phosphate (12-methyl-tridecanoyl, iso-C14) => CDP-1,2-diisotetradecanoylglycerol (12-methyl-tridecanoyl, iso-C14) + Diphosphate | cytosol | - | 1089456.5.peg.3534 or 1089456.5.peg.4763 | -
PGSAI14: Isotetradecanoyl-CDPdiacylglycerolsn-glycerol-3-phosphate 3-phosphatidyltransferase | CDP-1,2-diisotetradecanoylglycerol (12-methyl-tridecanoyl, iso-C14) + Glycerol 3-phosphate => CMP + H+ + Phosphatidylglycerophosphate (12-methyltridecanoyl, iso-C14) | cytosol | - | 1089456.5.peg.3587 or 1089456.5.peg.3539 | -
PGPPI14: Isotetradecanoyl-Phosphatidylglycerophosphate phosphohydrolase | H2O + Phosphatidylglycerophosphate (12-methyltridecanoyl, iso-C14) => Phosphatidylglycerol (12-methyltridecanoyl, iso-C14) + phosphate | cytosol | - | 1089456.5.peg.5235 | -
PSSAI14: Isotetradecanoyl-CDPdiacylglycerol-serine O-phosphatidyltransferase | CDP-1,2-diisotetradecanoylglycerol (12-methyl-tridecanoyl, iso-C14) + L-serine => CMP + H+ + Phosphatidylserine (12-methyl-tridecanoyl, iso-C14) | cytosol | - | 1089456.5.peg.889 | -
PSDI14: Isotetradecanoyl-phosphatidylserine decarboxylase | H+ + Phosphatidylserine (12-methyl-tridecanoyl, iso-C14) => CO2 + Phosphatidylethanolamine (12-methyl-tridecanoyl, iso-C14) | cytosol | - | 1089456.5.peg.568 | -
G3PATI14: Isotetradecanoyl-glycerol-3-phosphate O-acyltransferase | Glycerol 3-phosphate + H+ + Fa1coa,Iso-C14:0 CoA Isotetradecanoyl-CoA => 1-isotetradecanoyl-sn-glycerol 3-phosphate (12-methyl-tridecanoyl, iso-C14) + CoA | cytosol | - | (1089456.5.peg.5583 and 1089456.5.peg.4073) or 1089456.5.peg.4785 | -
ACOAAGPATI15: Isopentadecanoyl-1-acylglycerol-3-phosphate O-acyltransferase | 1-isopentadecanoyl-sn-glycerol 3-phosphate (13-methyl-tetradecanoyl, iso-C15) + Fa3coa,Iso-C15:0 CoA Isopentadecanoyl-CoA => CoA + H+ + 1,2-diisopentadecanoyl-sn-glycerol 3-phosphate (13-methyl-tetradecanoyl, iso-C15) | cytosol | - | 1089456.5.peg.1246 or 1089456.5.peg.4373 or 1089456.5.peg.5 or 1089456.5.peg.3535 | -
DASYNI15: Isopentadecanoyl-phosphatidate cytidylyltransferase | CTP + H+ + 1,2-diisopentadecanoyl-sn-glycerol 3-phosphate (13-methyl-tetradecanoyl, iso-C15) => CDP-1,2-diisopentadecanoylglycerol (13-methyl-tetradecanoyl, iso-C15) + Diphosphate | cytosol | - | 1089456.5.peg.3534 or 1089456.5.peg.4763 | -
PGSAI15: Isopentadecanoyl-CDPdiacylglycerolsn-glycerol-3-phosphate 3-phosphatidyltransferase | CDP-1,2-diisopentadecanoylglycerol (13-methyl-tetradecanoyl, iso-C15) + Glycerol 3-phosphate => CMP + H+ + Phosphatidylglycerophosphate (13-methyltetradecanoyl, iso-C15) | cytosol | - | 1089456.5.peg.3587 or 1089456.5.peg.3539 | -
PGPPI15: Isopentadecanoyl-Phosphatidylglycerophosphate phosphohydrolase | H2O + Phosphatidylglycerophosphate (13-methyltetradecanoyl, iso-C15) => Phosphatidylglycerol (13-methyltetradecanoyl, iso-C15) + phosphate | cytosol | - | 1089456.5.peg.5235 | -
PSSAI15: Isopentadecanoyl-CDPdiacylglycerol-serine O-phosphatidyltransferase | CDP-1,2-diisopentadecanoylglycerol (13-methyl-tetradecanoyl, iso-C15) + L-serine => CMP + H+ + Phosphatidylserine (13-methyl-tetradecanoyl, iso-C15) | cytosol | - | 1089456.5.peg.889 | -
PSDI15: Isopentadecanoyl-phosphatidylserine decarboxylase | H+ + Phosphatidylserine (13-methyl-tetradecanoyl, iso-C15) => CO2 + Phosphatidylethanolamine (13-methyl-tetradecanoyl, iso-C15) | cytosol | - | 1089456.5.peg.568 | -
G3PATI15: Isopentadecanoyl-glycerol-3-phosphate O-acyltransferase | Glycerol 3-phosphate + H+ + Fa3coa,Iso-C15:0 CoA Isopentadecanoyl-CoA => 1-isopentadecanoyl-sn-glycerol 3-phosphate (13-methyl-tetradecanoyl, iso-C15) + CoA | cytosol | - | (1089456.5.peg.5583 and 1089456.5.peg.4073) or 1089456.5.peg.4785 | -
ACOAAGPATI17: Isoheptadecanoyl-1-acylglycerol-3-phosphate O-acyltransferase | 1-isoheptadecanoyl-sn-glycerol 3-phosphate (15-methyl-hexadecanoyl, iso-C17) + Fa11coa, Iso-C17:0 CoA Isoheptadecanoyl-CoA => CoA + 1,2-diisoheptadecanoyl-sn-glycerol 3-phosphate (15-methyl-hexadecanoyl, iso-C17) | cytosol | - | 1089456.5.peg.1246 or 1089456.5.peg.4373 or 1089456.5.peg.5 or 1089456.5.peg.3535 | -
DASYNI17: Isoheptadecanoyl-phosphatidate cytidylyltransferase | CTP + H+ + 1,2-diisoheptadecanoyl-sn-glycerol 3-phosphate (15-methyl-hexadecanoyl, iso-C17) => CDP-1,2-diisoheptadecanoylglycerol (15-methyl-hexadecanoyl, iso-C17) + Diphosphate | cytosol | - | 1089456.5.peg.3534 or 1089456.5.peg.4763 | -
PGSAI17: Isoheptadecanoyl-CDPdiacylglycerolsn-glycerol-3-phosphate 3-phosphatidyltransferase | CDP-1,2-diisoheptadecanoylglycerol (15-methyl-hexadecanoyl, iso-C17) + Glycerol 3-phosphate => CMP + H+ + Phosphatidylglycerophosphate (15-methyl-hexadecanoyl, iso-C17) | cytosol | - | 1089456.5.peg.3587 or 1089456.5.peg.3539 | -
PGPPI17: Isoheptadecanoyl-Phosphatidylglycerophosphate phosphohydrolase | H2O + Phosphatidylglycerophosphate (15-methyl-hexadecanoyl, iso-C17) => Phosphatidylglycerol (15-methyl-hexadecanoyl, iso-C17) + phosphate | cytosol | - | 1089456.5.peg.5235 | -
PSSAI17: Isoheptadecanoyl-CDPdiacylglycerol-serine O-phosphatidyltransferase | CDP-1,2-diisoheptadecanoylglycerol (15-methyl-hexadecanoyl, iso-C17) + L-serine => CMP + H+ + Phosphatidylserine (15-methyl-hexadecanoyl, iso-C17) | cytosol | - | 1089456.5.peg.889 | -
PSDI17: Isoheptadecanoyl-phosphatidylserine decarboxylase | H+ + Phosphatidylserine (15-methyl-hexadecanoyl, iso-C17) => CO2 + Phosphatidylethanolamine (15-methyl-hexadecanoyl, iso-C17) | cytosol | - | 1089456.5.peg.568 | -
G3PATI17: Isoheptadecanoyl-glycerol-3-phosphate O-acyltransferase | Glycerol 3-phosphate + Fa11coa, Iso-C17:0 CoA Isoheptadecanoyl-CoA => 1-isoheptadecanoyl-sn-glycerol 3-phosphate (15-methyl-hexadecanoyl, iso-C17) + CoA | cytosol | - | (1089456.5.peg.5583 and 1089456.5.peg.4073) or 1089456.5.peg.4785 | -
ACOAAGPATI16: Isohexadecanoyl-1-acylglycerol-3-phosphate O-acyltransferase | 1-isohexadecanoyl-sn-glycerol 3-phosphate (14-methyl-pentadecanoyl, iso-C16) + Fa6coa,Iso-C16:0 CoA Isohexadecanoyl-CoA => CoA + H+ + 1,2-diisohexadecanoyl-sn-glycerol 3-phosphate (14-methyl-pentadecanoyl, iso-C16) | cytosol | - | 1089456.5.peg.1246 or 1089456.5.peg.4373 or 1089456.5.peg.5 or 1089456.5.peg.3535 | -
DASYNI16: Isohexadecanoyl-phosphatidate cytidylyltransferase | CTP + H+ + 1,2-diisohexadecanoyl-sn-glycerol 3-phosphate (14-methyl-pentadecanoyl, iso-C16) => CDP-1,2-diisohexadecanoylglycerol (14-methyl-pentadecanoyl, iso-C16) + Diphosphate | cytosol | - | 1089456.5.peg.3534 or 1089456.5.peg.4763 | -
PGSAI16: Isohexadecanoyl-CDPdiacylglycerolsn-glycerol-3-phosphate 3-phosphatidyltransferase | CDP-1,2-diisohexadecanoylglycerol (14-methyl-pentadecanoyl, iso-C16) + Glycerol 3-phosphate => CMP + H+ + Phosphatidylglycerophosphate (14-methylpentadecanoyl, iso-C16) | cytosol | - | 1089456.5.peg.3587 or 1089456.5.peg.3539 | -
PGPPI16: Isohexadecanoyl-Phosphatidylglycerophosphate phosphohydrolase | H2O + Phosphatidylglycerophosphate (14-methylpentadecanoyl, iso-C16) => Phosphatidylglycerol (14-methylpentadecanoyl, iso-C16) + phosphate | cytosol | - | 1089456.5.peg.5235 | -
PSSAI16: Isohexadecanoyl-CDPdiacylglycerol-serine O-phosphatidyltransferase | CDP-1,2-diisohexadecanoylglycerol (14-methyl-pentadecanoyl, iso-C16) + L-serine => CMP + H+ + Phosphatidylserine (14-methyl-pentadecanoyl, iso-C16) | cytosol | - | 1089456.5.peg.889 | -
PSDI16: Isohexadecanoyl-phosphatidylserine decarboxylase | H+ + Phosphatidylserine (14-methyl-pentadecanoyl, iso-C16) => CO2 + Phosphatidylethanolamine (14-methyl-pentadecanoyl, iso-C16) | cytosol | - | 1089456.5.peg.568 | -
G3PATI16: Isohexadecanoyl-glycerol-3-phosphate O-acyltransferase | Glycerol 3-phosphate + H+ + Fa6coa,Iso-C16:0 CoA Isohexadecanoyl-CoA => 1-isohexadecanoyl-sn-glycerol 3-phosphate (14-methyl-pentadecanoyl, iso-C16) + CoA | cytosol | - | (1089456.5.peg.5583 and 1089456.5.peg.4073) or 1089456.5.peg.4785 | -
ACOAAGPATAI15: Anteisopentadecanoyl-1-acylglycerol-3-phosphate O-acyltransferase | 1-anteisopentadecanoyl-sn-glycerol 3-phosphate (12-methyl-tetradecanoyl, anteiso-C15) + Fa4coa,Anteiso-C15:0 CoA Anteisopentadecanoyl-CoA => CoA + H+ + 1,2-dianteisopentadecanoyl-sn-glycerol 3-phosphate (12-methyl-tetradecanoyl, anteiso-C15) | cytosol | - | 1089456.5.peg.1246 or 1089456.5.peg.4373 or 1089456.5.peg.5 or 1089456.5.peg.3535 | -
DASYNAI15: Anteisopentadecanoyl-phosphatidate cytidylyltransferase | CTP + H+ + 1,2-dianteisopentadecanoyl-sn-glycerol 3-phosphate (12-methyl-tetradecanoyl, anteiso-C15) => CDP-1,2-dianteisopentadecanoylglycerol (12-methyl-tetradecanoyl, anteiso-C15) + Diphosphate | cytosol | - | 1089456.5.peg.3534 or 1089456.5.peg.4763 | -
PGSAAI15: Anteisopentadecanoyl-CDPdiacylglycerolsn-glycerol-3-phosphate 3-phosphatidyltransferase | CDP-1,2-dianteisopentadecanoylglycerol (12-methyl-tetradecanoyl, anteiso-C15) + Glycerol 3-phosphate => CMP + H+ + Phosphatidylglycerophosphate (12-methyl-tetradecanoyl, anteiso-C15) | cytosol | - | 1089456.5.peg.3587 or 1089456.5.peg.3539 | -
PGPPAI15: Anteisopentadecanoyl-Phosphatidylglycerophosphate phosphohydrolase | H2O + Phosphatidylglycerophosphate (12-methyl-tetradecanoyl, anteiso-C15) => Phosphatidylglycerol (12-methyl-tetradecanoyl, anteiso-C15) + phosphate | cytosol | - | 1089456.5.peg.5235 | -
PSSAAI15: Anteisopentadecanoyl-CDPdiacylglycerol-serine O-phosphatidyltransferase | CDP-1,2-dianteisopentadecanoylglycerol (12-methyl-tetradecanoyl, anteiso-C15) + L-serine => CMP + H+ + Phosphatidylserine (12-methyl-tetradecanoyl, anteiso-C15) | cytosol | - | 1089456.5.peg.889 | -
PSDAI15: Anteisopentadecanoyl-phosphatidylserine decarboxylase | H+ + Phosphatidylserine (12-methyl-tetradecanoyl, anteiso-C15) => CO2 + Phosphatidylethanolamine (12-methyl-tetradecanoyl, anteiso-C15) | cytosol | - | 1089456.5.peg.568 | -
G3PATAI15: Anteisopentadecanoyl-glycerol-3-phosphate O-acyltransferase | Fa4coa,Anteiso-C15:0 CoA Anteisopentadecanoyl-CoA + Glycerol 3-phosphate + H+ => 1-anteisopentadecanoyl-sn-glycerol 3-phosphate (12-methyl-tetradecanoyl, anteiso-C15) + CoA | cytosol | - | (1089456.5.peg.5583 and 1089456.5.peg.4073) or 1089456.5.peg.4785 | -
ACOAAGPATAI17: Anteisoheptadecanoyl-1-acylglycerol-3-phosphate O-acyltransferase | 1-anteisoheptadecanoyl-sn-glycerol 3-phosphate (14-methyl-hexadecanoyl, anteiso-C17) + Fa12coa,Anteiso-C17:0 CoA Anteisoheptadecanoyl-CoA => CoA + 1,2-dianteisoheptadecanoyl-sn-glycerol 3-phosphate (14-methyl-hexadecanoyl, anteiso-C17) | cytosol | - | 1089456.5.peg.1246 or 1089456.5.peg.4373 or 1089456.5.peg.5 or 1089456.5.peg.3535 | -
DASYNAI17: Anteisoheptadecanoyl-phosphatidate cytidylyltransferase | CTP + H+ + 1,2-dianteisoheptadecanoyl-sn-glycerol 3-phosphate (14-methyl-hexadecanoyl, anteiso-C17) => CDP-1,2-dianteisoheptadecanoylglycerol (14-methyl-hexadecanoyl, anteiso-C17) + Diphosphate | cytosol | - | 1089456.5.peg.3534 or 1089456.5.peg.4763 | -
PGSAAI17: Anteisoheptadecanoyl-CDPdiacylglycerolsn-glycerol-3-phosphate 3-phosphatidyltransferase | CDP-1,2-dianteisoheptadecanoylglycerol (14-methyl-hexadecanoyl, anteiso-C17) + Glycerol 3-phosphate => CMP + H+ + Phosphatidylglycerophosphate (14-methyl-hexadecanoyl, anteiso-C17) | cytosol | - | 1089456.5.peg.3587 or 1089456.5.peg.3539 | -
PGPPAI17: Anteisoheptadecanoyl-Phosphatidylglycerophosphate phosphohydrolase | H2O + Phosphatidylglycerophosphate (14-methyl-hexadecanoyl, anteiso-C17) => Phosphatidylglycerol (14-methyl-hexadecanoyl, anteiso-C17) + phosphate | cytosol | - | 1089456.5.peg.5235 | -
PSSAAI17: Anteisoheptadecanoyl-CDPdiacylglycerol-serine O-phosphatidyltransferase | CDP-1,2-dianteisoheptadecanoylglycerol (14-methyl-hexadecanoyl, anteiso-C17) + L-serine => CMP + H+ + Phosphatidylserine (14-methyl-hexadecanoyl, anteiso-C17) | cytosol | - | 1089456.5.peg.889 | -
PSDAI17: Anteisoheptadecanoyl-phosphatidylserine decarboxylase | H+ + Phosphatidylserine (14-methyl-hexadecanoyl, anteiso-C17) => CO2 + Phosphatidylethanolamine (14-methyl-hexadecanoyl, anteiso-C17) | cytosol | - | 1089456.5.peg.568 | -
G3PATAI17: Anteisoheptadecanoyl-glycerol-3-phosphate O-acyltransferase | Fa12coa,Anteiso-C17:0 CoA Anteisoheptadecanoyl-CoA + Glycerol 3-phosphate => 1-anteisoheptadecanoyl-sn-glycerol 3-phosphate (14-methyl-hexadecanoyl, anteiso-C17) + CoA | cytosol | - | (1089456.5.peg.5583 and 1089456.5.peg.4073) or 1089456.5.peg.4785 | -